A KEGG organism pathway
Organism: Pseudoalteromonas translucida KMM 520 (Prokaryotes > Bacteria > other Gammaproteobacteria > Pseudoalteromonas)
Projected from a reference pathway through KEGG orthologs, so not all of it need apply to this organism.

Reaction sequence 1:
1. Pyruvate => (S)-2-Acetolactate. (S)-2-Acetolactate + CO2 <=> 2 Pyruvate (R00226, EC 2.2.1.6). Catalysed by acetolactate synthase I/II/III large subunit: ilvB (PTRA_a3317), ilvB (PTRA_b0667); acetolactate synthase I/III small subunit: ilvH (PTRA_b0666); acetolactate synthase II small subunit: ilvM (PTRA_a3316).
2. (S)-2-Acetolactate <=> 3-Hydroxy-3-methyl-2-oxobutanoic acid (R05071, EC 1.1.1.86). Catalysed by ketol-acid reductoisomerase: ilvC (PTRA_a0972).
3. 3-Hydroxy-3-methyl-2-oxobutanoic acid => (R)-2,3-Dihydroxy-3-methylbutanoate. (R)-2,3-Dihydroxy-3-methylbutanoate + NADP+ <=> 3-Hydroxy-3-methyl-2-oxobutanoic acid + NADPH + H+ (R04440, EC 1.1.1.86). Catalysed by ketol-acid reductoisomerase: ilvC.
* Alternative to steps 2-3: (S)-2-Acetolactate => (R)-2,3-Dihydroxy-3-methylbutanoate. (R)-2,3-Dihydroxy-3-methylbutanoate + NADP+ <=> (S)-2-Acetolactate + NADPH + H+ (R04439, EC 1.1.1.86). Catalysed by ketol-acid reductoisomerase: ilvC.
4. (R)-2,3-Dihydroxy-3-methylbutanoate => 3-Methyl-2-oxobutanoic acid. (R)-2,3-Dihydroxy-3-methylbutanoate <=> 3-Methyl-2-oxobutanoic acid + H2O (R04441, EC 4.2.1.9). Catalysed by dihydroxy-acid dehydratase: ilvD (PTRA_a3315), ilvD (PTRA_b0140).
5. 3-Methyl-2-oxobutanoic acid <=> L-Valine. L-Valine + 2-Oxoglutarate <=> 3-Methyl-2-oxobutanoic acid + L-Glutamate (R01214, EC 2.6.1.42). Catalysed by branched-chain amino acid aminotransferase: ilvE (PTRA_a1608).
6. New starting compound: 2-Oxobutanoate => (S)-2-Aceto-2-hydroxybutanoate. Pyruvate + 2-Oxobutanoate <=> (S)-2-Aceto-2-hydroxybutanoate + CO2 (R08648, EC 2.2.1.6). Catalysed by acetolactate synthase I/II/III large subunit: ilvB; acetolactate synthase I/III small subunit: ilvH; acetolactate synthase II small subunit: ilvM.
7. (S)-2-Aceto-2-hydroxybutanoate <=> (R)-3-Hydroxy-3-methyl-2-oxopentanoate (R05069, EC 1.1.1.86). Catalysed by ketol-acid reductoisomerase: ilvC.
8. (R)-3-Hydroxy-3-methyl-2-oxopentanoate => (R)-2,3-Dihydroxy-3-methylpentanoate. (R)-2,3-Dihydroxy-3-methylpentanoate + NADP+ <=> (R)-3-Hydroxy-3-methyl-2-oxopentanoate + NADPH + H+ (R05068, EC 1.1.1.86). Catalysed by ketol-acid reductoisomerase: ilvC.
9. (R)-2,3-Dihydroxy-3-methylpentanoate => (S)-3-Methyl-2-oxopentanoic acid. (R)-2,3-Dihydroxy-3-methylpentanoate <=> (S)-3-Methyl-2-oxopentanoic acid + H2O (R05070, EC 4.2.1.9). Catalysed by dihydroxy-acid dehydratase: ilvD.
10. (S)-3-Methyl-2-oxopentanoic acid <=> L-Isoleucine. L-Isoleucine + 2-Oxoglutarate <=> (S)-3-Methyl-2-oxopentanoic acid + L-Glutamate (R02199, EC 2.6.1.42). Catalysed by branched-chain amino acid aminotransferase: ilvE.

Reaction sequence 2:
1. L-Aspartate => 4-Phospho-L-aspartate. ATP + L-Aspartate <=> ADP + 4-Phospho-L-aspartate (R00480, EC 2.7.2.4). Catalysed by aspartate kinase: lysC (PTRA_a0602), lysC (PTRA_a1533); bifunctional aspartokinase / homoserine dehydrogenase 1: thrA (PTRA_a2853); bifunctional aspartokinase / homoserine dehydrogenase 2: metL (PTRA_a3258).
2. 4-Phospho-L-aspartate => L-Aspartate 4-semialdehyde. L-Aspartate 4-semialdehyde + Orthophosphate + NADP+ <=> 4-Phospho-L-aspartate + NADPH + H+ (R02291, EC 1.2.1.11). Catalysed by aspartate-semialdehyde dehydrogenase: asd (PTRA_a2548), asd (PTRA_b0762).
3. L-Aspartate 4-semialdehyde => (2S,4S)-4-Hydroxy-2,3,4,5-tetrahydrodipicolinate. L-Aspartate 4-semialdehyde + Pyruvate <=> (2S,4S)-4-Hydroxy-2,3,4,5-tetrahydrodipicolinate + H2O (R10147, EC 4.3.3.7). Catalysed by 4-hydroxy-tetrahydrodipicolinate synthase: dapA (PTRA_a0198), dapA (PTRA_b0575).
4. (2S,4S)-4-Hydroxy-2,3,4,5-tetrahydrodipicolinate => 2,3,4,5-Tetrahydrodipicolinate. 2,3,4,5-Tetrahydrodipicolinate + NAD+ + H2O <=> (2S,4S)-4-Hydroxy-2,3,4,5-tetrahydrodipicolinate + NADH + H+ (R04198, EC 1.17.1.8). Catalysed by 4-hydroxy-tetrahydrodipicolinate reductase: dapB (PTRA_a1508). Alternatively: 2,3,4,5-Tetrahydrodipicolinate + NADP+ + H2O <=> (2S,4S)-4-Hydroxy-2,3,4,5-tetrahydrodipicolinate + NADPH + H+ (R04199, EC 1.17.1.8). Catalysed by 4-hydroxy-tetrahydrodipicolinate reductase: dapB.
5. 2,3,4,5-Tetrahydrodipicolinate => N-Succinyl-2-L-amino-6-oxoheptanedioate. Succinyl-CoA + 2,3,4,5-Tetrahydrodipicolinate + H2O <=> CoA + N-Succinyl-2-L-amino-6-oxoheptanedioate (R04365, EC 2.3.1.117). Catalysed by 2,3,4,5-tetrahydropyridine-2,6-dicarboxylate N-succinyltransferase: dapD (PTRA_a0196), dapD (PTRA_a2504).
6. N-Succinyl-2-L-amino-6-oxoheptanedioate => N-Succinyl-LL-2,6-diaminoheptanedioate. N-Succinyl-LL-2,6-diaminoheptanedioate + 2-Oxoglutarate <=> N-Succinyl-2-L-amino-6-oxoheptanedioate + L-Glutamate (R04475, EC 2.6.1.17). Catalysed by acetylornithine/N-succinyldiaminopimelate aminotransferase: argD (PTRA_a0214), argD (PTRA_b0620).
7. N-Succinyl-LL-2,6-diaminoheptanedioate => LL-2,6-Diaminoheptanedioate. N-Succinyl-LL-2,6-diaminoheptanedioate + H2O <=> Succinate + LL-2,6-Diaminoheptanedioate (R02734, EC 3.5.1.18). Catalysed by succinyl-diaminopimelate desuccinylase: dapE (PTRA_a1680).
8. LL-2,6-Diaminoheptanedioate <=> meso-2,6-Diaminoheptanedioate (R02735, EC 5.1.1.7). Catalysed by diaminopimelate epimerase: dapF (PTRA_a0109).
9. meso-2,6-Diaminoheptanedioate => L-Lysine. meso-2,6-Diaminoheptanedioate <=> L-Lysine + CO2 (R00451, EC 4.1.1.20). Catalysed by diaminopimelate decarboxylase: lysA (PTRA_a0110), lysA (PTRA_a0195).

Reaction sequence 3 (genes listed for only part of it):
1. L-Aspartate => 4-Phospho-L-aspartate. Reaction R00480 (lysC, thrA, metL), as in step 1 of reaction sequence 2.
2. 4-Phospho-L-aspartate => L-Aspartate 4-semialdehyde. Reaction R02291 (asd), as in step 2 of reaction sequence 2.
3. L-Aspartate 4-semialdehyde => L-Homoserine. L-Homoserine + NAD+ <=> L-Aspartate 4-semialdehyde + NADH + H+ (R01773, EC 1.1.1.3). Catalysed by bifunctional aspartokinase / homoserine dehydrogenase 1: thrA; bifunctional aspartokinase / homoserine dehydrogenase 2: metL. Alternatively: L-Homoserine + NADP+ <=> L-Aspartate 4-semialdehyde + NADPH + H+ (R01775, EC 1.1.1.3). Catalysed by bifunctional aspartokinase / homoserine dehydrogenase 1: thrA; bifunctional aspartokinase / homoserine dehydrogenase 2: metL.
4. L-Homoserine => O-Succinyl-L-homoserine. Succinyl-CoA + L-Homoserine <=> CoA + O-Succinyl-L-homoserine (R01777, EC 2.3.1.46). Catalysed by homoserine O-acetyltransferase/O-succinyltransferase: metX (PTRA_a3514); homoserine O-succinyltransferase/O-acetyltransferase: metA (PTRA_a2700).
5. O-Succinyl-L-homoserine => L-Cystathionine. O-Succinyl-L-homoserine + L-Cysteine <=> L-Cystathionine + Succinate (R03260, EC 2.5.1.48). Catalysed by cystathionine gamma-synthase: metB (PTRA_a3259).
6. From the product of step 3: L-Homoserine => O-Phospho-L-homoserine. ATP + L-Homoserine <=> ADP + O-Phospho-L-homoserine (R01771, EC 2.7.1.39). Catalysed by homoserine kinase: thrB1 (PTRA_a2852).
7. O-Phospho-L-homoserine => L-Cystathionine. Reaction R13363. No gene is listed for this step.
8. L-Cystathionine => L-Homocysteine. L-Cystathionine + H2O <=> L-Homocysteine + Ammonia + Pyruvate (R01286, EC 4.4.1.13). Catalysed by cysteine-S-conjugate beta-lyase: metC (PTRA_a2360).
9. L-Homocysteine => L-Methionine. 5-Methyltetrahydrofolate + L-Homocysteine <=> Tetrahydrofolate + L-Methionine (R00946, EC 2.1.1.13). Catalysed by 5-methyltetrahydrofolate--homocysteine methyltransferase: metH (PTRA_a2697), PTRA_a2698. Alternatively: 5-Methyltetrahydropteroyltri-L-glutamate + L-Homocysteine <=> Tetrahydropteroyltri-L-glutamate + L-Methionine (R04405, EC 2.1.1.14). Catalysed by 5-methyltetrahydropteroyltriglutamate--homocysteine methyltransferase: metE (PTRA_a1854).

Reaction sequence 4:
1. 5-Phospho-alpha-D-ribose 1-diphosphate => 1-(5-Phospho-D-ribosyl)-ATP. 1-(5-Phospho-D-ribosyl)-ATP + Diphosphate <=> ATP + 5-Phospho-alpha-D-ribose 1-diphosphate (R01071, EC 2.4.2.17). Catalysed by ATP phosphoribosyltransferase: hisG (PTRA_b0706).
2. 1-(5-Phospho-D-ribosyl)-ATP => Phosphoribosyl-AMP. 1-(5-Phospho-D-ribosyl)-ATP + H2O <=> Phosphoribosyl-AMP + Diphosphate (R04035, EC 3.6.1.31). Catalysed by phosphoribosyl-AMP cyclohydrolase / phosphoribosyl-ATP pyrophosphohydrolase: hisIE (PTRA_b0690).
3. Phosphoribosyl-AMP => 5-(5-Phospho-D-ribosylaminoformimino)-1-(5-phosphoribosyl)-imidazole-4-carboxamide. Phosphoribosyl-AMP + H2O <=> 5-(5-Phospho-D-ribosylaminoformimino)-1-(5-phosphoribosyl)-imidazole-4-carboxamide (R04037, EC 3.5.4.19). Catalysed by phosphoribosyl-AMP cyclohydrolase / phosphoribosyl-ATP pyrophosphohydrolase: hisIE.
4. 5-(5-Phospho-D-ribosylaminoformimino)-1-(5-phosphoribosyl)-imidazole-4-carboxamide <=> N-(5'-Phospho-D-1'-ribulosylformimino)-5-amino-1-(5''-phospho-D-ribosyl)-4-imidazolecarboxamide (R04640, EC 5.3.1.16). Catalysed by phosphoribosylformimino-5-aminoimidazole carboxamide ribotide isomerase: hisA (PTRA_b0700).
5. N-(5'-Phospho-D-1'-ribulosylformimino)-5-amino-1-(5''-phospho-D-ribosyl)-4-imidazolecarboxamide => D-erythro-1-(Imidazol-4-yl)glycerol 3-phosphate. N-(5'-Phospho-D-1'-ribulosylformimino)-5-amino-1-(5''-phospho-D-ribosyl)-4-imidazolecarboxamide + L-Glutamine <=> D-erythro-1-(Imidazol-4-yl)glycerol 3-phosphate + 1-(5'-Phosphoribosyl)-5-amino-4-imidazolecarboxamide + L-Glutamate (R04558, EC 4.3.2.10). Catalysed by imidazole glycerol-phosphate synthase subunit HisF: hisF (PTRA_b0691); imidazole glycerol-phosphate synthase subunit HisH: hisH (PTRA_b0701).
6. D-erythro-1-(Imidazol-4-yl)glycerol 3-phosphate => 3-(Imidazol-4-yl)-2-oxopropyl phosphate. D-erythro-1-(Imidazol-4-yl)glycerol 3-phosphate <=> 3-(Imidazol-4-yl)-2-oxopropyl phosphate + H2O (R03457, EC 4.2.1.19). Catalysed by imidazoleglycerol-phosphate dehydratase / histidinol-phosphatase: hisB (PTRA_b0702).
7. 3-(Imidazol-4-yl)-2-oxopropyl phosphate => L-Histidinol phosphate. L-Histidinol phosphate + 2-Oxoglutarate <=> 3-(Imidazol-4-yl)-2-oxopropyl phosphate + L-Glutamate (R03243, EC 2.6.1.9). Catalysed by histidinol-phosphate aminotransferase: hisC (PTRA_b0703).
8. L-Histidinol phosphate => L-Histidinol. L-Histidinol phosphate + H2O <=> L-Histidinol + Orthophosphate (R03013, EC 3.1.3.15). Catalysed by imidazoleglycerol-phosphate dehydratase / histidinol-phosphatase: hisB.
9. L-Histidinol => L-Histidinal. L-Histidinol + NAD+ <=> L-Histidinal + NADH + H+ (R03012, EC 1.1.1.23). Catalysed by histidinol dehydrogenase: hisD (PTRA_b0704).
10. L-Histidinal => L-Histidine. L-Histidinal + H2O + NAD+ <=> L-Histidine + NADH + H+ (R01163, EC 1.1.1.23). Catalysed by histidinol dehydrogenase: hisD.

Reaction sequence 5:
1. Phosphoenolpyruvate + D-Erythrose 4-phosphate => 2-Dehydro-3-deoxy-D-arabino-heptonate 7-phosphate. Phosphoenolpyruvate + D-Erythrose 4-phosphate + H2O <=> 2-Dehydro-3-deoxy-D-arabino-heptonate 7-phosphate + Orthophosphate (R01826, EC 2.5.1.54). Catalysed by 3-deoxy-7-phosphoheptulonate synthase: aroF (PTRA_b0789).
2. 2-Dehydro-3-deoxy-D-arabino-heptonate 7-phosphate => 3-Dehydroquinate. 2-Dehydro-3-deoxy-D-arabino-heptonate 7-phosphate <=> 3-Dehydroquinate + Orthophosphate (R03083, EC 4.2.3.4). Catalysed by 3-dehydroquinate synthase: aroB (PTRA_a3249).
3. 3-Dehydroquinate => 3-Dehydroshikimate. 3-Dehydroquinate <=> 3-Dehydroshikimate + H2O (R03084, EC 4.2.1.10). Catalysed by 3-dehydroquinate dehydratase II: aroQ (PTRA_a0278).
4. 3-Dehydroshikimate => Shikimate. Shikimate + NADP+ <=> 3-Dehydroshikimate + NADPH + H+ (R02413, EC 1.1.1.25). Catalysed by shikimate dehydrogenase: aroE (PTRA_a0041).
5. Shikimate => Shikimate 3-phosphate. ATP + Shikimate <=> ADP + Shikimate 3-phosphate (R02412, EC 2.7.1.71). Catalysed by shikimate kinase: aroK (PTRA_a3250).
6. Shikimate 3-phosphate => 5-O-(1-Carboxyvinyl)-3-phosphoshikimate. Phosphoenolpyruvate + Shikimate 3-phosphate <=> Orthophosphate + 5-O-(1-Carboxyvinyl)-3-phosphoshikimate (R03460, EC 2.5.1.19). Catalysed by 3-phosphoshikimate 1-carboxyvinyltransferase: aroA (PTRA_a1793).
7. 5-O-(1-Carboxyvinyl)-3-phosphoshikimate => Chorismate. 5-O-(1-Carboxyvinyl)-3-phosphoshikimate <=> Chorismate + Orthophosphate (R01714, EC 4.2.3.5). Catalysed by chorismate synthase: aroC (PTRA_a1123).

Reaction sequence 6:
1. Chorismate => Anthranilate. Chorismate + Ammonia <=> Anthranilate + Pyruvate + H2O (R00985, EC 4.1.3.27). Catalysed by anthranilate synthase component I: trpE (PTRA_a1633); anthranilate synthase component II: trpG (PTRA_a1632); anthranilate synthase/phosphoribosyltransferase: trpD (PTRA_a1631). Alternatively: Chorismate + L-Glutamine <=> Anthranilate + Pyruvate + L-Glutamate (R00986, EC 4.1.3.27). Catalysed by anthranilate synthase component I: trpE; anthranilate synthase component II: trpG; anthranilate synthase/phosphoribosyltransferase: trpD.
2. Anthranilate => N-(5-Phospho-D-ribosyl)anthranilate. N-(5-Phospho-D-ribosyl)anthranilate + Diphosphate <=> Anthranilate + 5-Phospho-alpha-D-ribose 1-diphosphate (R01073, EC 2.4.2.18). Catalysed by anthranilate synthase/phosphoribosyltransferase: trpD.
3. N-(5-Phospho-D-ribosyl)anthranilate <=> 1-(2-Carboxyphenylamino)-1-deoxy-D-ribulose 5-phosphate (R03509, EC 5.3.1.24). Catalysed by indole-3-glycerol phosphate synthase / phosphoribosylanthranilate isomerase: trpCF (PTRA_a1630).
4. 1-(2-Carboxyphenylamino)-1-deoxy-D-ribulose 5-phosphate => Indoleglycerol phosphate. 1-(2-Carboxyphenylamino)-1-deoxy-D-ribulose 5-phosphate <=> Indoleglycerol phosphate + CO2 + H2O (R03508, EC 4.1.1.48). Catalysed by indole-3-glycerol phosphate synthase / phosphoribosylanthranilate isomerase: trpCF.
5. Indoleglycerol phosphate => L-Tryptophan. L-Serine + Indoleglycerol phosphate <=> L-Tryptophan + D-Glyceraldehyde 3-phosphate + H2O (R02722, EC 4.2.1.20). Catalysed by tryptophan synthase alpha chain: trpA (PTRA_a1628); tryptophan synthase beta chain: trpB (PTRA_a1629).

Reaction sequence 7:
1. Glycerone phosphate <=> D-Glyceraldehyde 3-phosphate. D-Glyceraldehyde 3-phosphate <=> Glycerone phosphate (R01015, EC 5.3.1.1). Catalysed by triosephosphate isomerase (TIM): tpiA (PTRA_a0998).
2. D-Glyceraldehyde 3-phosphate <=> 3-Phospho-D-glyceroyl phosphate. D-Glyceraldehyde 3-phosphate + Orthophosphate + NAD+ <=> 3-Phospho-D-glyceroyl phosphate + NADH + H+ (R01061, EC 1.2.1.12). Catalysed by glyceraldehyde 3-phosphate dehydrogenase (phosphorylating): gapA (PTRA_a1725), gapA (PTRA_a2338).
3. 3-Phospho-D-glyceroyl phosphate <=> 3-Phospho-D-glycerate. ATP + 3-Phospho-D-glycerate <=> ADP + 3-Phospho-D-glyceroyl phosphate (R01512, EC 2.7.2.3). Catalysed by phosphoglycerate kinase: pgk (PTRA_a0675).
4. 3-Phospho-D-glycerate <=> 2-Phospho-D-glycerate. 2-Phospho-D-glycerate <=> 3-Phospho-D-glycerate (R01518, EC 5.4.2.12). Catalysed by 2,3-bisphosphoglycerate-independent phosphoglycerate mutase: gpmI (PTRA_a0393).
5. 2-Phospho-D-glycerate <=> Phosphoenolpyruvate. 2-Phospho-D-glycerate <=> Phosphoenolpyruvate + H2O (R00658, EC 4.2.1.11). Catalysed by enolase 1/2/3: eno (PTRA_a0841).
6. Phosphoenolpyruvate => Pyruvate. ATP + Pyruvate <=> ADP + Phosphoenolpyruvate (R00200, EC 2.7.1.40). Catalysed by pyruvate kinase: pyk (PTRA_a1771).

Reaction sequence 8:
1. L-Glutamate => N-Acetyl-L-glutamate. Acetyl-CoA + L-Glutamate <=> CoA + N-Acetyl-L-glutamate (R00259, EC 2.3.1.1). Catalysed by argininosuccinate lyase / amino-acid N-acetyltransferase: argHA (PTRA_a2772).
2. N-Acetyl-L-glutamate => N-Acetyl-L-glutamate 5-phosphate. ATP + N-Acetyl-L-glutamate <=> ADP + N-Acetyl-L-glutamate 5-phosphate (R02649, EC 2.7.2.8). Catalysed by acetylglutamate kinase: argB (PTRA_a2775).
3. N-Acetyl-L-glutamate 5-phosphate => N-Acetyl-L-glutamate 5-semialdehyde. N-Acetyl-L-glutamate 5-semialdehyde + Orthophosphate + NADP+ <=> N-Acetyl-L-glutamate 5-phosphate + NADPH + H+ (R03443, EC 1.2.1.38). Catalysed by N-acetyl-gamma-glutamyl-phosphate reductase: argC (PTRA_a2776).
4. N-Acetyl-L-glutamate 5-semialdehyde => N-Acetylornithine. N-Acetylornithine + 2-Oxoglutarate <=> N-Acetyl-L-glutamate 5-semialdehyde + L-Glutamate (R02283, EC 2.6.1.11). Catalysed by acetylornithine/N-succinyldiaminopimelate aminotransferase: argD.
5. N-Acetylornithine => L-Ornithine. N-Acetylornithine + H2O <=> Acetate + L-Ornithine (R00669, EC 3.5.1.16). Catalysed by acetylornithine deacetylase: argE (PTRA_a2777).

Reaction sequence 9:
1. D-Fructose 6-phosphate + D-Glyceraldehyde 3-phosphate <=> D-Erythrose 4-phosphate + D-Xylulose 5-phosphate (R01067, EC 2.2.1.1). Catalysed by transketolase: tktA (PTRA_a0755).
2. D-Erythrose 4-phosphate + D-Fructose 6-phosphate <=> Sedoheptulose 7-phosphate + D-Glyceraldehyde 3-phosphate. Sedoheptulose 7-phosphate + D-Glyceraldehyde 3-phosphate <=> D-Erythrose 4-phosphate + D-Fructose 6-phosphate (R08575, EC 2.2.1.2). Catalysed by transaldolase: talA (PTRA_a3083).
3. Sedoheptulose 7-phosphate + D-Glyceraldehyde 3-phosphate <=> D-Ribose 5-phosphate + D-Xylulose 5-phosphate (R01641, EC 2.2.1.1). Catalysed by transketolase: tktA.
4. D-Xylulose 5-phosphate <=> D-Ribulose 5-phosphate. D-Ribulose 5-phosphate <=> D-Xylulose 5-phosphate (R01529, EC 5.1.3.1). Catalysed by ribulose-phosphate 3-epimerase: rpe (PTRA_a3244).
5. D-Ribulose 5-phosphate <=> D-Ribose 5-phosphate. D-Ribose 5-phosphate <=> D-Ribulose 5-phosphate (R01056, EC 5.3.1.6). Catalysed by ribose 5-phosphate isomerase A: rpiA (PTRA_a0751).

Reaction sequence 10:
1. Oxaloacetate + Acetyl-CoA => Citrate. Citrate + CoA <=> Acetyl-CoA + H2O + Oxaloacetate (R00351, EC 2.3.3.1, 2.3.3.5). Catalysed by citrate synthase: gltA (PTRA_a2049); 2-methylcitrate synthase: prpC (PTRA_a2205).
2. Citrate => Isocitrate. Citrate <=> cis-Aconitate + H2O (R01325, EC 4.2.1.3). Catalysed by aconitate hydratase: acnA (PTRA_a0173); aconitate hydratase 2 / 2-methylisocitrate dehydratase: acnB (PTRA_a0202). Then: Isocitrate <=> cis-Aconitate + H2O (R01900, EC 4.2.1.3). Catalysed by aconitate hydratase: acnA; aconitate hydratase 2 / 2-methylisocitrate dehydratase: acnB. Alternatively: Citrate <=> Isocitrate (R01324, EC 4.2.1.3). Catalysed by aconitate hydratase: acnA; aconitate hydratase 2 / 2-methylisocitrate dehydratase: acnB.
3. Isocitrate => 2-Oxoglutarate. Isocitrate + NADP+ <=> Oxalosuccinate + NADPH + H+ (R01899, EC 1.1.1.42). Catalysed by isocitrate dehydrogenase: icd (PTRA_a1647), icd (PTRA_a2136). Then: Oxalosuccinate <=> 2-Oxoglutarate + CO2 (R00268, EC 1.1.1.42). Catalysed by isocitrate dehydrogenase: icd. Alternatively: Isocitrate + NADP+ <=> 2-Oxoglutarate + CO2 + NADPH + H+ (R00267, EC 1.1.1.42). Catalysed by isocitrate dehydrogenase: icd. Alternatively: Isocitrate + NAD+ <=> 2-Oxoglutarate + CO2 + NADH + H+ (R00709, EC 1.1.1.41). Catalysed by isocitrate dehydrogenase (NAD+): PTRA_b0669.

Reaction sequence 11:
1. 3-Phospho-D-glycerate <=> 3-Phosphonooxypyruvate. 3-Phospho-D-glycerate + NAD+ <=> 3-Phosphonooxypyruvate + NADH + H+ (R01513, EC 1.1.1.95). Catalysed by D-3-phosphoglycerate dehydrogenase / 2-oxoglutarate reductase: serA (PTRA_a0749).
2. 3-Phosphonooxypyruvate <=> O-Phospho-L-serine. O-Phospho-L-serine + 2-Oxoglutarate <=> 3-Phosphonooxypyruvate + L-Glutamate (R04173, EC 2.6.1.52). Catalysed by phosphoserine aminotransferase: serC (PTRA_a1792).
3. O-Phospho-L-serine => L-Serine. O-Phospho-L-serine + H2O <=> L-Serine + Orthophosphate (R00582, EC 3.1.3.3). Catalysed by phosphoserine phosphatase: serB (PTRA_a0745).

Reaction sequence 12:
1. L-Glutamate => L-Glutamyl 5-phosphate. ATP + L-Glutamate <=> ADP + L-Glutamyl 5-phosphate (R00239, EC 2.7.2.11). Catalysed by glutamate 5-kinase: proB (PTRA_a0296), proB (PTRA_a0715).
2. L-Glutamyl 5-phosphate => L-Glutamate 5-semialdehyde. L-Glutamate 5-semialdehyde + Orthophosphate + NADP+ <=> L-Glutamyl 5-phosphate + NADPH + H+ (R03313, EC 1.2.1.41). Catalysed by glutamate-5-semialdehyde dehydrogenase: proA (PTRA_a0297).
3. L-Glutamate 5-semialdehyde => (S)-1-Pyrroline-5-carboxylate. L-Glutamate 5-semialdehyde <=> (S)-1-Pyrroline-5-carboxylate + H2O (R03314). Non-enzymatic.
4. (S)-1-Pyrroline-5-carboxylate => L-Proline. L-Proline + NADP+ <=> (S)-1-Pyrroline-5-carboxylate + NADPH + H+ (R01251, EC 1.5.1.2). Catalysed by pyrroline-5-carboxylate reductase: proC (PTRA_a3135).

Reaction sequence 13:
1. Carbamoyl phosphate + L-Ornithine => L-Citrulline. Carbamoyl phosphate + L-Ornithine <=> Orthophosphate + L-Citrulline (R01398, EC 2.1.3.3). Catalysed by ornithine carbamoyltransferase: argI (PTRA_a2774).
2. L-Citrulline + L-Aspartate => N-(L-Arginino)succinate. ATP + L-Citrulline + L-Aspartate <=> AMP + Diphosphate + N-(L-Arginino)succinate (R01954, EC 6.3.4.5). Catalysed by argininosuccinate synthase: argG (PTRA_a2773).
3. N-(L-Arginino)succinate => L-Arginine + Fumarate. N-(L-Arginino)succinate <=> Fumarate + L-Arginine (R01086, EC 4.3.2.1). Catalysed by argininosuccinate lyase / amino-acid N-acetyltransferase: argHA.

Reaction sequence 14:
1. L-Serine => O-Acetyl-L-serine. L-Serine + Acetyl-CoA <=> O-Acetyl-L-serine + CoA (R00586, EC 2.3.1.30). Catalysed by serine O-acetyltransferase: cysE (PTRA_a0729).
2. O-Acetyl-L-serine + Hydrogen sulfide => L-Cysteine. O-Acetyl-L-serine + Hydrogen sulfide <=> L-Cysteine + Acetate (R00897, EC 2.5.1.47). Catalysed by cysteine synthase: cysK (PTRA_a2352).

Reaction sequence 15:
1. Chorismate <=> Prephenate (R01715, EC 5.4.99.5). Catalysed by chorismate mutase / prephenate dehydratase: pheA (PTRA_a1092); chorismate mutase / prephenate dehydrogenase: tyrA (PTRA_a1091).
2. Prephenate => Phenylpyruvate. Prephenate <=> Phenylpyruvate + H2O + CO2 (R01373, EC 4.2.1.51). Catalysed by chorismate mutase / prephenate dehydratase: pheA.
3. Phenylpyruvate => L-Phenylalanine. L-Phenylalanine + 2-Oxoglutarate <=> Phenylpyruvate + L-Glutamate (R00694, EC 2.6.1.1, 2.6.1.9). Catalysed by aspartate aminotransferase: aspC (PTRA_a1099); histidinol-phosphate aminotransferase: hisC.

Reaction sequence 16:
1. Chorismate => Prephenate. Reaction R01715 (pheA, tyrA), as in step 1 of reaction sequence 15.
2. Prephenate => 3-(4-Hydroxyphenyl)pyruvate. Prephenate + NAD+ <=> 3-(4-Hydroxyphenyl)pyruvate + CO2 + NADH + H+ (R01728, EC 1.3.1.12). Catalysed by chorismate mutase / prephenate dehydrogenase: tyrA.
3. 3-(4-Hydroxyphenyl)pyruvate => L-Tyrosine. L-Tyrosine + 2-Oxoglutarate <=> 3-(4-Hydroxyphenyl)pyruvate + L-Glutamate (R00734, EC 2.6.1.1, 2.6.1.9). Catalysed by aspartate aminotransferase: aspC; histidinol-phosphate aminotransferase: hisC.

Reaction sequence 17 (genes listed for only part of it):
1. Pyruvate => (R)-2-Methylmalate. Reaction R07399. No gene is listed for this step.
2. (R)-2-Methylmalate => 2-Methylmaleate. (R)-2-Methylmalate <=> 2-Methylmaleate + H2O (R03896, EC 4.2.1.35). Catalysed by 3-isopropylmalate/(R)-2-methylmalate dehydratase large subunit: leuC (PTRA_a3449); 3-isopropylmalate/(R)-2-methylmalate dehydratase small subunit: leuD (PTRA_a3447).
3. 2-Methylmaleate => D-erythro-3-Methylmalate. 2-Methylmaleate + H2O <=> D-erythro-3-Methylmalate (R03898, EC 4.2.1.35). Catalysed by 3-isopropylmalate/(R)-2-methylmalate dehydratase large subunit: leuC; 3-isopropylmalate/(R)-2-methylmalate dehydratase small subunit: leuD.
4. D-erythro-3-Methylmalate => 2-Oxobutanoate. 2-Oxobutanoate + CO2 + NADH + H+ <=> D-erythro-3-Methylmalate + NAD+ (R00994, EC 1.1.1.85). Catalysed by 3-isopropylmalate dehydrogenase: leuB (PTRA_a3450).

Further reactions:
* N-Acetyl-L-citrulline => L-Citrulline. N-Acetyl-L-citrulline + H2O <=> Acetate + L-Citrulline (R09107, EC 3.5.1.16). Catalysed by acetylornithine deacetylase: argE.
* L-Threonine => 2-Oxobutanoate. L-Threonine <=> 2-Oxobutanoate + Ammonia (R00996, EC 4.3.1.19). Catalysed by threonine dehydratase: ilvA (PTRA_a3314).
* L-Methionine => S-Adenosyl-L-methionine. Orthophosphate + Diphosphate + S-Adenosyl-L-methionine <=> ATP + L-Methionine + H2O (R00177, EC 2.5.1.6). Catalysed by S-adenosylmethionine synthetase: metK (PTRA_a0754).
* S-Adenosyl-L-homocysteine => S-Ribosyl-L-homocysteine. S-Adenosyl-L-homocysteine + H2O <=> S-Ribosyl-L-homocysteine + Adenine (R00194, EC 3.2.2.9). Catalysed by adenosylhomocysteine nucleosidase: mtnN (PTRA_a0622).
* O-Phospho-L-homoserine => L-Threonine. O-Phospho-L-homoserine + H2O <=> L-Threonine + Orthophosphate (R01466, EC 4.2.3.1). Catalysed by threonine synthase: thrC (PTRA_a2851).
* D-Fructose 1,6-bisphosphate <=> D-Glyceraldehyde 3-phosphate. D-Fructose 1,6-bisphosphate <=> Glycerone phosphate + D-Glyceraldehyde 3-phosphate (R01068, EC 4.1.2.13). Catalysed by fructose-bisphosphate aldolase, class II: fbaA (PTRA_a0676), fbaA (PTRA_a1272), PTRA_a2904.
* L-Arogenate => L-Phenylalanine. L-Arogenate <=> L-Phenylalanine + H2O + CO2 (R00691, EC 4.2.1.51). Catalysed by chorismate mutase / prephenate dehydratase: pheA.
* D-Ribose 5-phosphate => 5-Phospho-alpha-D-ribose 1-diphosphate. ATP + D-Ribose 5-phosphate <=> AMP + 5-Phospho-alpha-D-ribose 1-diphosphate (R01049, EC 2.7.6.1). Catalysed by ribose-phosphate pyrophosphokinase: prsA (PTRA_a1208).
* 3-Methyl-2-oxobutanoic acid => alpha-Isopropylmalate. alpha-Isopropylmalate + CoA <=> Acetyl-CoA + 3-Methyl-2-oxobutanoic acid + H2O (R01213, EC 2.3.3.13). Catalysed by 2-isopropylmalate synthase: leuA (PTRA_a3451).
* alpha-Isopropylmalate => (2R,3S)-3-Isopropylmalate. (2R,3S)-3-Isopropylmalate <=> alpha-Isopropylmalate (R10170, EC 4.2.1.33). Catalysed by 3-isopropylmalate/(R)-2-methylmalate dehydratase large subunit: leuC; 3-isopropylmalate/(R)-2-methylmalate dehydratase small subunit: leuD.
* (2R,3S)-3-Isopropylmalate => 4-Methyl-2-oxopentanoate. (2R,3S)-3-Isopropylmalate + NAD+ <=> 4-Methyl-2-oxopentanoate + CO2 + NADH + H+ (R10052, EC 1.1.1.85). Catalysed by 3-isopropylmalate dehydrogenase: leuB.
* L-Aspartate <=> Oxaloacetate. L-Aspartate + 2-Oxoglutarate <=> Oxaloacetate + L-Glutamate (R00355, EC 2.6.1.1). Catalysed by aspartate aminotransferase: aspC.
* L-Aspartate => L-Asparagine. ATP + L-Aspartate + Ammonia <=> AMP + Diphosphate + L-Asparagine (R00483, EC 6.3.1.1). Catalysed by aspartate--ammonia ligase: asnA (PTRA_a3340).
* L-Aspartate => L-Asparagine. ATP + L-Aspartate + L-Glutamine + H2O <=> AMP + Diphosphate + L-Asparagine + L-Glutamate (R00578, EC 6.3.5.4). Catalysed by asparagine synthase (glutamine-hydrolysing): asnB (PTRA_a1811), PTRA_b0165.
* L-Glutamate => L-Glutamine. ATP + L-Glutamate + Ammonia <=> ADP + Orthophosphate + L-Glutamine (R00253, EC 6.3.1.2). Catalysed by glutamine synthetase: glnA (PTRA_a0182).
* L-Glutamine => L-Glutamate. 2 L-Glutamate + NADP+ <=> L-Glutamine + 2-Oxoglutarate + NADPH + H+ (R00114, EC 1.4.1.13). Catalysed by glutamate synthase (NADPH) large chain: gltB (PTRA_b0138); glutamate synthase (NADPH) small chain: gltD (PTRA_b0139).
* L-Threonine <=> Glycine. L-Threonine <=> Glycine + Acetaldehyde (R00751, EC 4.1.2.48). Catalysed by threonine aldolase: ltaE (PTRA_b0438).
* Glycine <=> L-Serine. 5,10-Methylenetetrahydrofolate + Glycine + H2O <=> Tetrahydrofolate + L-Serine (R00945, EC 2.1.2.1). Catalysed by glycine hydroxymethyltransferase: glyA (PTRA_a2850).
* L-Serine => Pyruvate. L-Serine <=> Pyruvate + Ammonia (R00220, EC 4.3.1.17, 4.3.1.19). Catalysed by L-serine dehydratase: sdaA (PTRA_a1363); threonine dehydratase: ilvA.
* L-Ornithine => L-Proline. L-Ornithine <=> L-Proline + Ammonia (R00671, EC 4.3.1.12). Catalysed by ornithine cyclodeaminase: ocd (PTRA_b0777).
* 2-Oxoglutarate <=> L-Glutamate. L-Alanine + 2-Oxoglutarate <=> Pyruvate + L-Glutamate (R00258, EC 2.6.1.2). Catalysed by alanine-synthesizing transaminase: alaA (PTRA_a1671).
* (S)-1-Pyrroline-5-carboxylate => L-Proline. L-Proline + NAD+ <=> (S)-1-Pyrroline-5-carboxylate + NADH + H+ (R01248, EC 1.5.1.2). Catalysed by pyrroline-5-carboxylate reductase: proC.
* O-Phospho-L-serine => L-Cysteine. O-Phospho-L-serine + Hydrogen sulfide <=> L-Cysteine + Orthophosphate (R07274, EC 2.5.1.47). Catalysed by cysteine synthase: cysK.
* L-Phenylalanine => L-Tyrosine. Tetrahydrobiopterin + L-Phenylalanine + Oxygen <=> Dihydrobiopterin + L-Tyrosine + H2O (R01795, EC 1.14.16.1). Catalysed by phenylalanine-4-hydroxylase: phhA (PTRA_a2508).
* L-Histidinol => L-Histidine. L-Histidinol + 2 NAD+ + H2O <=> L-Histidine + 2 NADH + 2 H+ (R01158, EC 1.1.1.23). Catalysed by histidinol dehydrogenase: hisD.
* L-Leucine <=> 4-Methyl-2-oxopentanoate. L-Leucine + 2-Oxoglutarate <=> 4-Methyl-2-oxopentanoate + L-Glutamate (R01090, EC 2.6.1.42). Catalysed by branched-chain amino acid aminotransferase: ilvE.

The pathway described above: Biosynthesis of amino acids - Pseudoalteromonas translucida KMM 520
KEGG pathway ptn01230
Class: Pathway map

This map presents a modular architecture of the biosynthesis pathways of twenty amino acids, which may be viewed as consisting of the core part and its extensions. The core part is the KEGG module for conversion of three-carbon compounds from glyceraldehyde-3P to pyruvate, together with the pathways around serine and glycine. This KEGG module is the most conserved one in the KEGG MODULE database and is found in almost all the completely sequenced genomes. The extensions are the pathways containing the reaction modules RM001, RM033, RM032, and RM002 for biosynthesis of branched-chain amino acids (left) and basic amino acids (bottom), and the pathways for biosynthesis of histidine and aromatic amino acids (top right). It is interesting to note that the so-called essential amino acids that cannot be synthesized in human and other organisms generally appear in these extensions. Furthermore, the bottom extension of basic amino acids appears to be most divergent containing multiple pathways for lysine biosynthesis and multiple gene sets for arginine biosynthesis.

Modules complete in this genome:
* Valine/isoleucine biosynthesis, pyruvate => valine / 2-oxobutanoate => isoleucine (M00019)
* Serine biosynthesis, glycerate-3P => serine (M00020)
* Cysteine biosynthesis, serine => cysteine (M00021)
* Shikimate pathway, phosphoenolpyruvate + erythrose-4P => chorismate (M00022)
* Tryptophan biosynthesis, chorismate => tryptophan (M00023)
* Histidine biosynthesis, PRPP => histidine (M00026)
* Ornithine biosynthesis, glutamate => ornithine (M00028)
* Citrate cycle, first carbon oxidation, oxaloacetate => 2-oxoglutarate (M00010)
* Glycolysis, core module involving three-carbon compounds (M00002)
* PRPP biosynthesis, ribose-5P => PRPP (M00005)
* Pentose phosphate pathway, non-oxidative phase, fructose-6P => ribose-5P (M00007)
* Proline biosynthesis, glutamate => proline (M00015)
* Lysine biosynthesis, succinyl-DAP pathway, aspartate => lysine (M00016)
* Methionine biosynthesis, aspartate => homoserine => methionine (M00017)
* Threonine biosynthesis, aspartate => homoserine => threonine (M00018)
* Isoleucine biosynthesis, threonine => 2-oxobutanoate => isoleucine (M00570)
* Leucine biosynthesis, 2-oxoisovalerate => 2-oxoisocaproate (M00432)
* Arginine biosynthesis, ornithine => arginine (M00844)
